One subsystem of AGORA2 Streptococcus salivarius K12, a genome-scale metabolic model of Streptococcus salivarius K12, version 2.01: 27 reactions and 20 genes.

- 2 isobutyryl-CoA(4-) + O2 => 2 2-Methylprop-2-enoyl-CoA + 2 Water in the cytosol. acyl-CoA dehydrogenase (Isobutiryl-CoA) (EC 1.3.8.1), encoded by RSSL_RS03395.
- (R)-2,3-Dihydroxy-3-methylbutanoate => 3-methyl-2-oxobutanoate + Water in the cytosol. dihydroxy-acid dehydratase (2,3-dihydroxy-3-methylbutanoate) (EC 4.2.1.9), encoded by 1200793.3.1601.peg.
- 3-Carboxy-3-hydroxy-4-methylpentanoate + Coenzyme A + proton <=> 3-methyl-2-oxobutanoate + Acetyl-CoA + Water in the cytosol. 3-methyl-2-oxobutanoate synthase (EC 2.3.3.13, 4.1.3.12), encoded by 1200793.3.855.peg.
- 2-Oxoglutarate + L-valine <=> 3-methyl-2-oxobutanoate + L-glutamate in the cytosol. Valine Transaminase (EC 2.6.1.42, 2.6.1.6), encoded by 1200793.3.547_18.peg.
- 2-Oxoglutarate + L-isoleucine <=> 3-methyl-2-oxopentanoate + L-glutamate in the cytosol. Isoleucine Transaminase (EC 2.6.1.42), encoded by 1200793.3.547_18.peg.
- 3-methyl-2-oxopentanoate + Coenzyme A + Nicotinamide adenine dinucleotide => 2-methylbutanoyl-CoA(4-) + Carbon dioxide + Nicotinamide adenine dinucleotide - reduced in the cytosol. 2-oxoisovalerate dehydrogenase (acylating; 3-methyl-2-oxopentanoate) (EC 1.2.1.25), no gene assigned.
- 2 2-methylbutanoyl-CoA(4-) + O2 => 2 2-methylcrotonoyl-CoA(4-) + 2 Water in the cytosol. (S)-2-methylbutanoyl-CoA:oxygen 2,3-oxidoreductase (EC 1.3.8.1), encoded by RSSL_RS03395.
- 2-Oxoglutarate + L-leucine <=> 4-methyl-2-oxopentanoate + L-glutamate in the cytosol. Leucine Transaminase (EC 2.6.1.42, 2.6.1.6, 2.6.1.67), encoded by 1200793.3.547_18.peg.
- 4-methyl-2-oxopentanoate + Coenzyme A + Nicotinamide adenine dinucleotide <=> Carbon dioxide + Isovaleryl-CoA + Nicotinamide adenine dinucleotide - reduced in the cytosol. 2-oxoisovalerate dehydrogenase (acylating; 4-methyl-2-oxopentaoate) (EC 1.2.1.25), no gene assigned.
- D-erythro-3-Methylmalate + Nicotinamide adenine dinucleotide => 2-Oxobutanoate + Carbon dioxide + Nicotinamide adenine dinucleotide - reduced in the cytosol. (2R,3S)-3-methylmalate:NAD+ oxidoreductase, encoded by 1200793.3.856.peg.
- 2-Oxobutanoate + Hydroxy ethyl Thiamin diphosphate <=> (S)-2-Aceto-2-hydroxybutanoate + Thiamine diphosphate in the cytosol. (S)-2-Aceto-2-hydroxybutanoate pyruvate-lyase (carboxylating) (EC 2.2.1.6), encoded by 1200793.3.1868_7.peg or 1200793.3.1869_6.peg.
- (S)-2-Aceto-2-hydroxybutanoate <=> (R)-3-Hydroxy-3-methyl-2-oxopentanoate in the cytosol. (S)-2-Aceto-2-hydroxybutanoate isomerase (EC 1.1.1.86, 5.4.99.3), encoded by (RSSL_RS09605 or WP_002885764.1) or (WP_002885764.1 or RSSL_RS09605).
- (R)-2,3-Dihydroxy-3-methylpentanoate + Nicotinamide adenine dinucleotide phosphate <=> (R)-3-Hydroxy-3-methyl-2-oxopentanoate + proton + Nicotinamide adenine dinucleotide phosphate - reduced in the cytosol. (R)-2,3-Dihydroxy-3-methylpentanoate:NADP+ oxidoreductase (EC 1.1.1.86), encoded by (WP_002885764.1 or RSSL_RS09605) or (RSSL_RS09605 or WP_002885764.1).
- (S)-2-Aceto-2-hydroxybutanoate + proton + Nicotinamide adenine dinucleotide phosphate - reduced <=> (R)-2,3-Dihydroxy-3-methylpentanoate + Nicotinamide adenine dinucleotide phosphate in the cytosol. ketol-acid reductoisomerase (2-Acetolactate) (EC 1.1.1.86), encoded by 1200793.3.1867.peg.
- (R)-2,3-Dihydroxy-3-methylpentanoate => 3-methyl-2-oxopentanoate + Water in the cytosol. Dihydroxy-acid dehydratase (2,3-dihydroxy-3-methylpentanoate) (EC 4.2.1.9), encoded by 1200793.3.1601.peg.
- proton + Pyruvate + Thiamine diphosphate => Carbon dioxide + Hydroxy ethyl Thiamin diphosphate in the cytosol. pyruvatethiamin diphosphate acetaldehydetransferase (EC 2.2.1.6), encoded by ((WP_002892046.1 or RSSL_RS09610) and RSSL_RS09615) or RSSL_RS05685 or (unknown gene and RSSL_RS03625) or (WP_002892048.1 or WP_037597848.1).
- (S)-2-Acetolactate + Thiamine diphosphate <=> Hydroxy ethyl Thiamin diphosphate + Pyruvate in the cytosol. 2-Acetolactate pyruvate-lyase (carboxylating) (EC 2.2.1.6), encoded by 1200793.3.1868_7.peg or 1200793.3.1869_6.peg.
- proton + 2 Pyruvate => (S)-2-Acetolactate + Carbon dioxide in the cytosol. acetolactate synthase (EC 2.2.1.6), encoded by WP_037597848.1 or WP_002892048.1.
- (S)-2-Acetolactate <=> 2-Oxo-3-hydroxyisovalerate in the cytosol. (S)-2-Acetolactate isomerase (EC 5.4.99.3, 1.1.1.86), encoded by 1200793.3.1867.peg.
- (R)-2,3-Dihydroxy-3-methylbutanoate + Nicotinamide adenine dinucleotide phosphate <=> 2-Oxo-3-hydroxyisovalerate + proton + Nicotinamide adenine dinucleotide phosphate - reduced in the cytosol. ketol-acid reductoisomerase (2,3-dihydroxy-3-methylbutanoate) (EC 1.1.1.86), encoded by 1200793.3.1867.peg.
- (R)-2,3-Dihydroxy-3-methylbutanoate + Nicotinamide adenine dinucleotide phosphate <=> (S)-2-Acetolactate + proton + Nicotinamide adenine dinucleotide phosphate - reduced in the cytosol. ketol-acid reductoisomerase (2,3-dihydroxy-3-methylbutanoate) (EC 1.1.1.86), encoded by 1200793.3.1867.peg.
- S-Acetyldihydrolipoamide + Thiamine diphosphate => Hydroxy ethyl Thiamin diphosphate + lipoamide in the cytosol. Lipoamide synthase (EC 1.2.4.1), encoded by unknown gene and RSSL_RS03625.
- 3-Carboxy-2-hydroxy-4-methylpentanoate + Nicotinamide adenine dinucleotide <=> 3-Carboxy-4-methyl-2-oxopentanoate + proton + Nicotinamide adenine dinucleotide - reduced in the cytosol. 3-isopropylmalate dehydrogenase (EC 1.1.1.85), encoded by 1200793.3.856.peg.
- 3-Carboxy-4-methyl-2-oxopentanoate + proton => 4-methyl-2-oxopentanoate + Carbon dioxide in the cytosol. 2-Oxo-4-methyl-3-carboxypentanoate decarboxylation (EC 1.1.1.85), no gene assigned.
- 3-Carboxy-2-hydroxy-4-methylpentanoate <=> 2-Isopropylmaleate + Water in the cytosol. 3-isopropylmalate dehydratase (EC 4.2.1.33), encoded by 1200793.3.857_15.peg or 1200793.3.858_16.peg.
- 2-Isopropylmaleate + Water <=> 3-Carboxy-3-hydroxy-4-methylpentanoate in the cytosol. 2-isopropylmalate hydratase (EC 4.2.1.33), encoded by 1200793.3.857_15.peg or 1200793.3.858_16.peg.
- L-erythro-3-Methylmalyl-CoA <=> Water + proton + Mesaconyl-CoA in the cytosol. (2R,3S)-2-methylmalyl-CoA hydro-lyase (2-methylfumaryl-CoA-forming), encoded by WP_037597443.1.

Subsystem: Valine, leucine, and isoleucine metabolism